# C5-Branched dibasic acid metabolism - Yersinia pestis Shasta
KEGG pathway ypv00660
Organism: Yersinia pestis Shasta (Prokaryotes > Bacteria > Enterobacteria > Yersinia)
Derived from the reference map by orthology, which does not show that the pathway is active here.
Class: Metabolism > Carbohydrate metabolism

Isoleucine biosynthesis, pyruvate => 2-oxobutanoate (module M00535, partly present)
1) Pyruvate => (R)-2-Methylmalate. Reaction R07399. No gene is listed for this step.
2) (R)-2-Methylmalate <=> 2-Methylmaleate. (R)-2-Methylmalate <=> 2-Methylmaleate + H2O (R03896, EC 4.2.1.35). Catalysed by 3-isopropylmalate/(R)-2-methylmalate dehydratase large subunit: leuC (BZ15_3039); 3-isopropylmalate/(R)-2-methylmalate dehydratase small subunit: leuD (BZ15_3040).
3) 2-Methylmaleate <=> D-erythro-3-Methylmalate. 2-Methylmaleate + H2O <=> D-erythro-3-Methylmalate (R03898, EC 4.2.1.35). Catalysed by 3-isopropylmalate/(R)-2-methylmalate dehydratase large subunit: leuC; 3-isopropylmalate/(R)-2-methylmalate dehydratase small subunit: leuD.
4) D-erythro-3-Methylmalate <=> 2-Oxobutanoate. 2-Oxobutanoate + CO2 + NADH + H+ <=> D-erythro-3-Methylmalate + NAD+ (R00994, EC 1.1.1.85). Catalysed by 3-isopropylmalate dehydrogenase: leuB (BZ15_3038).

Further reactions
* Pyruvate => Parapyruvate. Parapyruvate <=> 2 Pyruvate (R00008, EC 4.1.3.17). Catalysed by 4-hydroxy-4-methyl-2-oxoglutarate aldolase: ligK (BZ15_3486).
* Pyruvate => (S)-2-Acetolactate. (S)-2-Acetolactate + CO2 <=> 2 Pyruvate (R00226, EC 2.2.1.6). Catalysed by acetolactate synthase I/II/III large subunit: ilvB (BZ15_1232), ilvB (BZ15_3032), ilvB (BZ15_3811); acetolactate synthase I/III small subunit: ilvN (BZ15_1231), ilvN (BZ15_3031); acetolactate synthase II small subunit: ilvM (BZ15_3812).
* Itaconate <=> Itaconyl-CoA. ATP + Itaconate + CoA <=> ADP + Orthophosphate + Itaconyl-CoA (R02404, EC 6.2.1.5). Catalysed by succinyl-CoA synthetase alpha subunit: sucD (BZ15_2447); succinyl-CoA synthetase beta subunit: sucC (BZ15_2448).
* Itaconyl-CoA <=> Itaconate. Succinyl-CoA + Itaconate <=> Succinate + Itaconyl-CoA (R02407, EC 2.8.3.-). Catalysed by itaconate CoA-transferase: BZ15_1616.
* (3S)-Citramalyl-CoA <=> Pyruvate. (3S)-Citramalyl-CoA <=> Acetyl-CoA + Pyruvate (R00237, EC 4.1.3.25). Catalysed by (S)-citramalyl-CoA lyase: BZ15_1614.
* (3S)-Citramalyl-CoA <=> Itaconyl-CoA. (3S)-Citramalyl-CoA <=> Itaconyl-CoA + H2O (R02491, EC 4.2.1.56). Catalysed by itaconyl-CoA hydratase: BZ15_1615.
